De Novo Triacylglycerol Biosynthesis TG(a-21:0/12:0/12:0) (SMP0103055, PW104095)

Organism: Mus musculus
Category: Metabolic

Description:
A triglyceride (TG, triacylglycerol, TAG, or triacylglyceride) is an ester derived from glycerol and three fatty acids. Triglycerides are the main constituents of body fat in humans and other animals, as well as vegetable fat. They are also present in the blood to enable the bidirectional transference of adipose fat and blood glucose from the liver, and are a major component of human skin oils (Wikipedia). De novo biosynthesis of triglycerides is also known as the phosphatidic acid pathway, and it is mainly associated with the liver and adipose tissue. All membrane-localized enzymes are coloured dark green in the image. First, dihydroxyacetone phosphate (or glycerone phosphate) from glycolysis is used by the cytosolic enzyme glycerol-3-phosphate dehydrogenase [NAD(+)] to synthesize sn-glycerol 3-phosphate. Second, the mitochondrial outer membrane enzyme glycerol-3-phosphate acyltransferase esterifies an acyl-group to the sn-1 position of sn-glycerol 3-phosphate to form 1-acyl-sn-glycerol 3-phosphate (lysophosphatidic acid or LPA). The next three steps are localized to the endoplasmic reticulum membrane. The enzyme 1-acyl-sn-glycerol-3-phosphate acyltransferase converts LPA into phosphatidic acid (1,2-diacyl-sn-glycerol 3-phosphate) by esterifying an acyl-group to the sn-2 position of the glycerol backbone. Next, magnesium-dependent phosphatidate phosphatase catalyzes the conversion of phosphatidic acid into diacylglycerol. Last, the enzyme diacylglycerol O-acyltransferase synthesizes triacylglycerol from diacylglycerol and a fatty acyl-CoA.

Reactions and transport:
1. NADH + Dihydroxyacetone phosphate + Hydrogen Ion => NAD + Glycerol 3-phosphate; enzyme: Glycerol-3-phosphate dehydrogenase [NAD(+)], cytoplasmic (Gpd1)
2. Anteisoheneicosanoyl-CoA + Glycerol 3-phosphate => Coenzyme A + LPA(a-21:0/0:0); enzyme: Glycerol-3-phosphate acyltransferase 1, mitochondrial (Gpam)
3. Transport: LPA(a-21:0/0:0) [Mitochondrial Outer Membrane] => LPA(a-21:0/0:0) [Endoplasmic Reticulum Membrane]
4. Lauroyl-CoA + LPA(a-21:0/0:0) => Coenzyme A + PA(a-21:0/12:0); enzyme: 1-acyl-sn-glycerol-3-phosphate acyltransferase beta (Agpat2)
5. PA(a-21:0/12:0) + Water => DG(a-21:0/12:0/0:0) + Phosphate; enzyme: Phosphatidate phosphatase LPIN1 (Lpin1)
6. DG(a-21:0/12:0/0:0) + Lauroyl-CoA => Coenzyme A + TG(a-21:0/12:0/12:0); enzyme: Diacylglycerol O-acyltransferase 1 (Dgat1)

Linked pathways:
Glycolysis via Dihydroxyacetone phosphate

Proteins:
Diacylglycerol O-acyltransferase 1 (Dgat1, Q9Z2A7); Glycerol-3-phosphate acyltransferase 1, mitochondrial (Gpam, Q61586); Phosphatidate phosphatase LPIN1 (Lpin1, Q91ZP3); 1-acyl-sn-glycerol-3-phosphate acyltransferase beta (Agpat2, Q8K3K7); Glycerol-3-phosphate dehydrogenase [NAD(+)], cytoplasmic (Gpd1, P13707)

Metabolites:
Anteisoheneicosanoyl-CoA; Coenzyme A; DG(a-21:0/12:0/0:0); Dihydroxyacetone phosphate; Glycerol 3-phosphate; Hydrogen Ion; LPA(a-21:0/0:0); Lauroyl-CoA; NAD; NADH; PA(a-21:0/12:0); Phosphate; TG(a-21:0/12:0/12:0); Water